AGORA2 Enterococcus mundtii CRL35: Vitamin B12 metabolism
Organism: Enterococcus mundtii CRL35
6 reactions.

1. Cobinamide adenyltransferase (CBIAT), EC 2.5.1.17
   ATP + Cobinamide + H+ ⇌ Adenosyl cobinamide + triphosphate(5-)  (cytosol)

2. Adenosyl cobinamide kinase (ADOCBIK), EC 2.7.1.156
   Adenosyl cobinamide + ATP → Adenosyl cobinamide phosphate + ADP + H+  (cytosol)

3. Adenosyl cobinamide phosphate guanyltransferase (ACBIPGT), EC 2.7.1.156
   Adenosyl cobinamide phosphate + GTP + H+ → Adenosine-GDP-cobinamide + Diphosphate  (cytosol)

4. Adenosylcobalamin 5-phosphate synthase (ADOCBLS), EC 3.1.3.73
   Adenosine-GDP-cobinamide + N1-(alpha-D-ribosyl)-5,6-dimethylbenzimidazole → Adenosylcobalamin + GMP + H+  (cytosol)

5. Oxygen Independent coproporphyrinogen-III oxidase (CPPPGO2), EC 1.3.99.22
   2 S-Adenosyl-L-methionine + Coproporphyrinogen III → 2 CO2 + 2 5-Deoxyadenosine + 2 L-methionine + Protoporphyrinogen IX  (cytosol)

6. alpha-ribazole 5-phosphate phosphatase (RZ5PP), EC 3.1.3.-
   N1-(5-Phospho-alpha-D-ribosyl)-5,6-dimethylbenzimidazole + H2O → phosphate + N1-(alpha-D-ribosyl)-5,6-dimethylbenzimidazole  (cytosol)